Pentose phosphate pathway in an organism or community that the file does not name
Subsystem of Result_N_pharaonis_iOG654 (ankueken/SCC), a genome-scale metabolic model of an organism or community that the file does not name. It holds 17 reactions.
The model file names no subsystems; reactions are grouped by the subsystem or pathway that their identifiers have in BiGG, VMH, KEGG or MetaCyc, so a group may be only a fragment of its pathway.

reaction | equation | compartment | EC | gene rule | PMID
ATP:D-ribose 5-phosphotransferase | D-Ribose + ATP => D-Ribose 5-phosphate + ADP + H+ | several | - | - | -
D-Ribose 1,5-phosphomutase | D-Ribose 5-phosphate => D-Ribose 1-phosphate | several | - | - | -
D-Ribose 1,5-phosphomutase | D-Ribose 1-phosphate => D-Ribose 5-phosphate | several | - | - | -
D-Ribose-5-phosphate ketol-isomerase | D-Ribose 5-phosphate => D-Ribulose 5-phosphate | several | - | - | -
D-Ribose-5-phosphate ketol-isomerase | D-Ribulose 5-phosphate => D-Ribose 5-phosphate | several | - | - | -
ATP:D-ribose-5-phosphate pyrophosphotransferase | D-Ribose 5-phosphate + ATP => 5-Phospho-alpha-D-ribose 1-diphosphate + AMP + H+ | several | - | - | -
ATP:D-ribose-5-phosphate pyrophosphotransferase | 5-Phospho-alpha-D-ribose 1-diphosphate + AMP + H+ => D-Ribose 5-phosphate + ATP | several | - | - | -
2.7.4.23 | 5-Phospho-alpha-D-ribose 1-diphosphate + ADP => ATP + D-Ribose 1,5-bisphosphate | several | - | - | -
2.7.4.23 | ATP + D-Ribose 1,5-bisphosphate => 5-Phospho-alpha-D-ribose 1-diphosphate + ADP | several | - | - | -
5.4.2.7 | 2-Deoxy-D-ribose 1-phosphate => 2-Deoxy-D-ribose 5-phosphate | several | - | - | -
5.4.2.7 | 2-Deoxy-D-ribose 5-phosphate => 2-Deoxy-D-ribose 1-phosphate | several | - | - | -
2-Deoxy-D-ribose-5-phosphate acetaldehyde-lyase | 2-Deoxy-D-ribose 5-phosphate => D-Glyceraldehyde 3-phosphate + Acetaldehyde | several | - | - | -
2-Deoxy-D-ribose-5-phosphate acetaldehyde-lyase | D-Glyceraldehyde 3-phosphate + Acetaldehyde => 2-Deoxy-D-ribose 5-phosphate | several | - | - | -
ATP:D-Gluconate 6-phosphotransferase | D-Gluconic acid + ATP => ADP + 6-Phospho-D-gluconate + H+ | several | - | - | -
6-Phospho-D-gluconate:NADP+ 2-oxidoreductase (decarboxylating) | NADP+ + 6-Phospho-D-gluconate => CO2 + NADPH + D-Ribulose 5-phosphate | several | - | - | -
D-Glucono-1,5-lactone lactonohydrolase | H2O + D-Glucono-1,5-lactone => D-Gluconic acid + H+ | several | - | - | -
D-Glucono-1,5-lactone lactonohydrolase | D-Gluconic acid + H+ => H2O + D-Glucono-1,5-lactone | several | - | - | -